Cardiolipin Biosynthesis CL(18:1(11Z)/22:5(4Z,7Z,10Z,13Z,16Z)/22:6(4Z,7Z,10Z,13Z,16Z,19Z)/18:1(11Z)) (SMP0028800, PW029677)

Organism: Homo sapiens
Category: Metabolic

Summary:
Cardiolipin (CL) is an important component of the inner mitochondrial membrane where it constitutes about 20% of the total lipid composition. It is essential for the optimal function of numerous enzymes that are involved in mitochondrial energy metabolism. (Wikipedia) Cardiolipin biosynthesis occurs mainly in the mitochondria, but there also exists an alternative synthesis route for CDP-diacylglycerol that takes place in the endoplasmic reticulum. This second route may supplement this pathway. All membrane-localized enzymes are coloured dark green in the image. First, dihydroxyacetone phosphate (or glycerone phosphate) from glycolysis is used by the cytosolic enzyme glycerol-3-phosphate dehydrogenase [NAD(+)] to synthesize sn-glycerol 3-phosphate. Second, the mitochondrial outer membrane enzyme glycerol-3-phosphate acyltransferase esterifies an acyl-group to the sn-1 position of sn-glycerol 3-phosphate to form 1-acyl-sn-glycerol 3-phosphate (lysophosphatidic acid or LPA). Third, the enzyme 1-acyl-sn-glycerol-3-phosphate acyltransferase converts LPA into phosphatidic acid (PA or 1,2-diacyl-sn-glycerol 3-phosphate) by esterifying an acyl-group to the sn-2 position of the glycerol backbone. PA is then transferred to the inner mitochondrial membrane to continue cardiolipin synthesis. Fourth, magnesium-dependent phosphatidate cytidylyltransferase catalyzes the conversion of PA into CDP-diacylglycerol. Fifth, CDP-diacylglycerol--glycerol-3-phosphate 3-phosphatidyltransferase synthesizes phosphatidylglycerophosphate (PGP). Sixth, phosphatidylglycerophosphatase and protein-tyrosine phosphatase dephosphorylates PGP to form phosphatidylglycerol (PG). Last, cardiolipin synthase catalyzes the synthesis of cardiolipin by transferring a phosphatidyl group from a second CDP-diacylglycerol to PG. It requires a divalent metal cation cofactor.

Reactions and transport:
1. NADH + Dihydroxyacetone phosphate + Hydrogen Ion => NAD + Glycerol 3-phosphate; enzyme: Glycerol-3-phosphate dehydrogenase [NAD(+)], cytoplasmic (GPD1)
2. Glycerol 3-phosphate + cis-Vaccenoyl-CoA => Coenzyme A + LPA(18:1(11Z)/0:0); enzyme: Glycerol-3-phosphate acyltransferase 1, mitochondrial (GPAM)
3. Osbondoyl-CoA + LPA(18:1(11Z)/0:0) => Coenzyme A + PA(18:1(11Z)/22:5(4Z,7Z,10Z,13Z,16Z)); enzyme: 1-acyl-sn-glycerol-3-phosphate acyltransferase epsilon (AGPAT5)
4. Cytidine triphosphate + PA(18:1(11Z)/22:5(4Z,7Z,10Z,13Z,16Z)) => CDP-DG(18:1(11Z)/22:5(4Z,7Z,10Z,13Z,16Z)) + Pyrophosphate; enzyme: Phosphatidate cytidylyltransferase 2 (CDS2); EC 2.7.7.41
5. CDP-DG(18:1(11Z)/22:5(4Z,7Z,10Z,13Z,16Z)) + Glycerol 3-phosphate => Cytidine monophosphate + PGP(18:1(11Z)/22:5(4Z,7Z,10Z,13Z,16Z)); enzyme: CDP-diacylglycerol--glycerol-3-phosphate 3-phosphatidyltransferase, mitochondrial (PGS1); EC 2.7.8.5
6. Water + PGP(18:1(11Z)/22:5(4Z,7Z,10Z,13Z,16Z)) => PG(18:1(11Z)/22:5(4Z,7Z,10Z,13Z,16Z)) + Phosphate; enzyme: Phosphatidylglycerophosphatase and protein-tyrosine phosphatase 1 (PTPMT1)
7. PG(18:1(11Z)/22:5(4Z,7Z,10Z,13Z,16Z)) + CDP-DG(22:6(4Z,7Z,10Z,13Z,16Z,19Z)/18:1(11Z)) => Cytidine monophosphate + CL(18:1(11Z)/22:5(4Z,7Z,10Z,13Z,16Z)/22:6(4Z,7Z,10Z,13Z,16Z,19Z)/18:1(11Z)); enzyme: Cardiolipin synthase (CRLS1)

Linked pathways:
Glycolysis via Dihydroxyacetone phosphate

Proteins:
Phosphatidate cytidylyltransferase 2 (CDS2, O95674); Cardiolipin synthase (CRLS1, Q9UJA2); CDP-diacylglycerol--glycerol-3-phosphate 3-phosphatidyltransferase, mitochondrial (PGS1, Q32NB8); Glycerol-3-phosphate acyltransferase 1, mitochondrial (GPAM, Q9HCL2); Glycerol-3-phosphate dehydrogenase [NAD(+)], cytoplasmic (GPD1, P21695); Phosphatidylglycerophosphatase and protein-tyrosine phosphatase 1 (PTPMT1, Q8WUK0); 1-acyl-sn-glycerol-3-phosphate acyltransferase epsilon (AGPAT5, Q9NUQ2)

Metabolites:
CDP-DG(18:1(11Z)/22:5(4Z,7Z,10Z,13Z,16Z)); CDP-DG(22:6(4Z,7Z,10Z,13Z,16Z,19Z)/18:1(11Z)); CL(18:1(11Z)/22:5(4Z,7Z,10Z,13Z,16Z)/22:6(4Z,7Z,10Z,13Z,16Z,19Z)/18:1(11Z)); Coenzyme A; Cytidine monophosphate; Cytidine triphosphate; Dihydroxyacetone phosphate; Glycerol 3-phosphate; Hydrogen Ion; LPA(18:1(11Z)/0:0); NAD; NADH; Osbondoyl-CoA; PA(18:1(11Z)/22:5(4Z,7Z,10Z,13Z,16Z)); PG(18:1(11Z)/22:5(4Z,7Z,10Z,13Z,16Z)); PGP(18:1(11Z)/22:5(4Z,7Z,10Z,13Z,16Z)); Phosphate; Pyrophosphate; Water; cis-Vaccenoyl-CoA

References:
PMID 16678169, PMID 21173190, PMID 22409430, PMID 18238778, PMID 16460752, PMID 24549054, PMID 7772607, PMID 14702039, PMID 17974005